Organism: Saccharomyces cerevisiae S288C
Source: YMDB

Reactions of these enzymes among the pathway's metabolites:
1. CDP-DG(16:0/16:0) + Glycerol 3-phosphate => PGP(14:0/14:0) + hydron + Cytidine monophosphate; enzyme: CDP-diacylglycerol--glycerol-3-phosphate 3-phosphatidyltransferase (PGS1)
2. PGP(14:0/14:0) + water => phosphate + PG(14:0/14:0); enzyme: Phosphatidylglycerophosphatase GEP4, mitochondrial (GEP4)
3. PG(14:0/14:0) + CDP-DG(16:0/16:0) => Cytidine monophosphate + Hydrogen Ion + CL(14:0/14:0/14:0/22:1(11Z)); enzyme: Cardiolipin synthase (CRD1)
4. CL(14:0/14:0/14:0/22:1(11Z)) => 1-MLCL(0:0/14:0/14:0/14:0); enzyme: Cld1p (N1P9W4)
5. PA(14:0/14:0) + hydron + Cytidine triphosphate => Pyrophosphate + CDP-DG(14:0/14:0); enzyme: Phosphatidate cytidylyltransferase (CDS1), Phosphatidate cytidylyltransferase, mitochondrial (TAM41)
6. CDP-DG(14:0/14:0) + Glycerol 3-phosphate => PGP(14:0/14:0) + hydron + Cytidine monophosphate; enzyme: CDP-diacylglycerol--glycerol-3-phosphate 3-phosphatidyltransferase (PGS1)
7. 2-MLCL(14:0/14:0/14:0/0:0) => CL(14:0/14:0/14:0/22:1(11Z)); enzyme: Taz1p (N1NWI7)

Proteins:
Probable 1-acyl-sn-glycerol-3-phosphate acyltransferase (SLC1, YDL052C, P33333); Glycerol-3-phosphate O-acyltransferase 1 (GPT1, YBL011W, P32784); Glycerol-3-phosphate O-acyltransferase 2 (GPT2, YKR067W, P36148); Lysophospholipid acyltransferase (ALE1, YOR175C, Q08548); CDP-diacylglycerol--glycerol-3-phosphate 3-phosphatidyltransferase (PGS1, YCL004W, P25578); Phosphatidate cytidylyltransferase (CDS1, YBR029C, P38221); Cardiolipin synthase (CRD1, YDL142C, Q07560); Lipase 5 (TGL5, YOR081C, Q12043); Lipase 4 (TGL4, YKR089C, P36165); Phosphatidylglycerophosphatase GEP4, mitochondrial (GEP4, YHR100C, P38812); Taz1p (N1NWI7); Cld1p (N1P9W4); Mitochondrial distribution and morphology protein 35 (MDM35, YKL053C-A, O60200); Mitochondrial distribution and morphology protein 10 (MDM10, YAL010C, P18409); Maintenance of mitochondrial morphology protein 1 (MMM1, YLL006W, P41800); Mitochondrial distribution and morphology protein 34 (MDM34, YGL219C, P53083); Phosphatidate cytidylyltransferase, mitochondrial (TAM41, YGR046W, P53230); Protein UPS1, mitochondrial (UPS1, YLR193C, Q05776); Lysophosphatidic acid:oleoyl-CoA acyltransferase 1 (LOA1, YPR139C, Q06508); Mitochondrial distribution and morphology protein 12 (MDM12, YOL009C, Q92328)

Metabolites:
Coenzyme A; Glycerol 3-phosphate; Pyrophosphate; LPA(16:0/0:0); Cytidine triphosphate; Palmityl-CoA; Dihydroxyacetone phosphate; Cytidine monophosphate; NADPH; NADP; hexadec-2-enoyl-CoA; palmitoyl-CoA; hydron; water; phosphate; PA(16:0/16:1(9Z)); CL(14:0/14:0/14:0/22:1(11Z)); 1-MLCL(0:0/14:0/14:0/14:0); 2-MLCL(14:0/14:0/14:0/0:0); CDP-DG(14:0/14:0); CDP-DG(16:0/16:0); PA(14:0/14:0); PG(14:0/14:0); Glycerone phosphate; PGP(14:0/14:0)

Pathway: Cardiolipin Biosynthesis CL(14:0/14:0/14:0/22:1(11Z)) (PW008077)